Exchange and demand reactions in an organism or community that the file does not name
Subsystem of CP060288 (sDiegoMart/coralme), a genome-scale metabolic model of an organism or community that the file does not name. It holds 243 reactions.

Boundary reactions, extracellular space, both ways: D-Glucose; H2O; H+; Phosphate; Ammonium; Fe3+; Potassium; Magnesium; Mn2+; Co2+; Zinc; CO2; Cu2+; O2; Fe2+; Sulfate; Sodium; Cadmium; Nickel; Nitrogen.
Boundary reactions, extracellular space, closed by default: 2-Phosphoglycolate; 3,4-Dihydroxybenzoate; 3 Hydroxyphenylacetic acid; 3-Methylbutanoic acid; 3-Oxoadipate; 4-Hydroxy-benzyl alcohol; 4-Hydroxybenzoate; Chloride; L-Arabinose; 4-Aminobutanoate; Acetoacetate; Acetaldehyde; N-Acetyl-D-glucosamine; Acetate; Choline; Cis-Aconitate; R Acetoin; Adenosine; Inosine; Adenine; Acetamide; 2-Oxoglutarate; L-Malate; D-Alanine; L-Glutamine; Allantoin; Cys-Gly; Maltose; Maltotriose; Ornithine; Beta-Alanine; Cellobiose; Methanol; Butanesulfonate; Butanesulfonate; Butyrate (n-C4:0); Benzoate; Calcium; 1,5-Diaminopentane; Choline sulfate; Citrate; Succinate; Formate; P-Cresol; L-Carnitine; Cu+; Cyanate; Deoxyadenosine; Decanoate (n-C10:0); Dodecanoate (n-C12:0); 2-Dehydro-3-deoxy-D-gluconate; D-Lactate; Dimethyl sulfide; Dimethyl sulfoxide; Deoxyribose; D-Serine; D-Galacturonate; Hexadecanoate (n-C16:0); Hexadecenoate (n-C16:1); Octadecanoate (n-C18:0); Octadecenoate (n-C18:1); Tetradecanoate (n-C14:0); Ethanolamine; Ethanesulfonate; Ethanol; H2; Fe(III)dicitrate; Ferric 2,3-dihydroxybenzoylserine; Enterochelin; Fe-enterobactin; D-Fructose; Fumarate; Sn-Glycero-3-phosphocholine; Sn-Glycero-3-phospho-1-inositol; Glycerophosphoserine; D-Galactose; D-Galactonate; D-Galactarate; D-Glucosamine; D-Glucarate; D-Glucuronate; Glycerol 3-phosphate; D-Glyceraldehyde; Glycine betaine; Glycerol 2-phosphate; Glycerol; Guanosine; Guanine; Hydrogen sulfide; Protoheme; Hexanesulfonate; L-Homoserine; Hypoxanthine; Hexanoate (n-C6:0); Taurine; Isocitrate; Indole; Myo-Inositol; Isethionic acid; Lactose; L-Cysteate; L-Lactate; Maltoheptaose; Maltohexaose; Maltopentaose; Maltotetraose; D-Mannose 1-phosphate; D-Mannose; Molybdate; Methanesulfonate; NMN; Nitrite; N Ribosylnicotinamide; Nitrate; Nitric oxide; Uridine; Oxaloacetate; Octanoate (n-C8:0); Orotate; Phenylacetic acid; Phthiocerol dimycocerosate A (Mtb); Propionate (n-C3:0); 1-Propanol; Phenylpropanoate; Phosphonate; L-Prolinylglycine; Putrescine; Pyruvate; Urate; Spermidine; Urea; D-Ribose; Salmochelin-S4-Fe-III; Salmochelin-S4; D-Sorbitol; Shikimate; Sulfite; Sulfoacetate; D-tartrate; Toluene; Trehalose; Thiosulfate; Tetradecenoate (n-C14:1); Vanillin; Vanillate; Xanthine; Xanthosine; D-Xylose; Deoxycytidine; Hg2+.
Boundary reactions, extracellular space, closed by default: Tungstate; Selenite; Selenate; (R)-Pantothenate; Cob(I)alamin; Thymidine; Nicotinate; 4-aminobenzoyl-glutamate.
Boundary reactions, extracellular space, leaves the system: L-Leucine; L-Alanine; Glycine; L-Serine; L-Threonine; L-Arginine; L-Lysine; L-Aspartate; L-Phenylalanine; L-Proline; Cytosine; L-Glutamate; Glycolate; L-Histidine; 4-Hydroxyphenylacetate; L-Isoleucine; L-Methionine; L-Tryptophan; L-Tyrosine; L-Valine; Uracil; L-Cysteine; Thiamin; 5'-Deoxyadenosine; 2-heptyl-3-hydroxy-4-quinolone; 4-Amino-4-deoxy-L-arabinose modified core oligosaccharide lipid A; Core oligosaccharide lipid A; 4-Amino-4-deoxy-L-arabinose modified core oligosaccharide lipid A (G. metallireducens, variant 1); Pseudomonas aeruginosa KDO2-lipidA; Phosphoethanolamine KDO(2)-lipid (A); Cold adapted KDO(2)-lipid (A); KDO(2)-lipid (A); Arsenate; Arsenite; Diphosphate; D-Malate; Deoxyinosine; Deoxyuridine; Cytidine; Deoxyguanosine; Oxalate; reduced pyocyanin; 5-methylphenazine-1-carboxylic acid betaine; reduced phenazine-1-carboxylic acid; Glyoxylate; D-Fructose 6-phosphate; D-Glucose 6-phosphate; D-Glucose 1-phosphate; 2-Oxobutanoate; L-Asparagine; Glycogen; D-Gluconate; DAMP; Malonate; D-Mannitol; Itaconate; N-Acetyl-L-glutamate; Salicylate; (R)-3-Hydroxybutanoate; trans-4-Hydroxy-L-proline; Citraconate; L-alanylglycine; gly-pro-L; gly-glu-L; Sucrose.